One subsystem of iAH991 (opencobra/cobratoolbox), a genome-scale metabolic model of Bacteroides thetaiotaomicron VPI-5482: 15 reactions and 20 genes.

reaction | equation | compartment | EC | gene rule | PMID
Deoxyribokinase | H+ + ADP + 2-Deoxy-D-ribose 5-phosphate ⇌ ATP(4-) + Deoxyribose | cytosol | - | BT_2799 or BT_3576 or (BT_2803 and BT_2804) | -
ATPSedoheptulose 7-phosphate 1-phosphotransferase | ATP(4-) + Sedoheptulose 7-phosphate → H+ + ADP + Sedoheptulose 1,7-bisphosphate | cytosol | 2.7.1, 2.7.1.11 | BT_1102 or BT_2062 or BT_3356 | -
Sedoheptulose 1,7-bisphosphate D-glyceraldehyde-3-phosphate-lyase | Sedoheptulose 1,7-bisphosphate ⇌ Dihydroxyacetone phosphate + D-Erythrose 4-phosphate | cytosol | 4.1.2, 4.1.2.13 | BT_1106 or BT_1659 or BT_1691 | -
transaldolase | Glyceraldehyde 3-phosphate + Sedoheptulose 7-phosphate ⇌ D-Erythrose 4-phosphate + D-Fructose 6-phosphate | cytosol | 2.2.1.2 | BT_1658 | -
transketolase | D-Erythrose 4-phosphate + D-Xylulose 5-phosphate ⇌ Glyceraldehyde 3-phosphate + D-Fructose 6-phosphate | cytosol | 2.2.1.1 | BT_0347 | -
2-dehydro-3-deoxy-D-gluconate-6-phosphate | 2-Dehydro-3-deoxy-D-gluconate 6-phosphate ⇌ pyruvate + Glyceraldehyde 3-phosphate | cytosol | - | BT_0489 | -
transketolase | alpha-D-Ribose 5-phosphate + D-Xylulose 5-phosphate ⇌ Glyceraldehyde 3-phosphate + Sedoheptulose 7-phosphate | cytosol | 2.2.1.1 | BT_0347 | -
phosphoribosylpyrophosphate synthetase | ATP(4-) + alpha-D-Ribose 5-phosphate ⇌ H+ + AMP + 5-Phospho-alpha-D-ribose 1-diphosphate | cytosol | 2.7.6.1 | BT_0748 | -
ribokinase | ATP(4-) + D-Ribose → H+ + ADP + alpha-D-Ribose 5-phosphate | cytosol | 2.7.1.15 | BT_2799 or BT_3576 or (BT_2803 and BT_2804) | -
ribose-5-phosphate isomerase | alpha-D-Ribose 5-phosphate ⇌ D-Ribulose 5-phosphate | cytosol | 5.3.1.6 | BT_0346 or BT_1986 | -
ribulose 5-phosphate 3-epimerase | D-Ribulose 5-phosphate ⇌ D-Xylulose 5-phosphate | cytosol | 5.1.3.1 | BT_3946 | -
beta-D-Glucose-6-phosphateNADP+ 1-oxoreductase | NADP+ + beta-D-glucose 6-phosphate ⇌ H+ + NADPH + 6-phospho-D-glucono-1,5-lactone | cytosol | 1.1.1.363, 1.1.1.49 | BT_1221 | -
glucose 6-phosphate dehydrogenase | NADP+ + D-Glucose 6-phosphate ⇌ H+ + NADPH + 6-phospho-D-glucono-1,5-lactone | cytosol | 1.1.1.363, 1.1.1.49 | BT_1221 | -
6-phosphogluconolactonase | H2O + 6-phospho-D-glucono-1,5-lactone → H+ + 6-Phospho-D-gluconate | cytosol | 3.1.1.31 | BT_1220 | -
phosphogluconate dehydrogenase | NADP+ + 6-Phospho-D-gluconate → NADPH + CO2 + D-Ribulose 5-phosphate | cytosol | 1.1.1.351, 1.1.1.44 | BT_1222 | -

Genes: BT_2799, BT_3576, BT_2803, BT_2804, BT_0489, BT_1106, BT_1659, BT_1691, BT_1221, BT_1222, BT_1102, BT_2062, BT_3356, BT_1220, BT_0748, BT_3946, BT_0346, BT_1986, BT_1658, BT_0347

Subsystem: Pentose Phosphate Pathway